One subsystem of ecModel_batch (SysBioChalmers/EnzymeConstrained_humanModels), a genome-scale metabolic model of Homo sapiens: 547 reactions and 5 genes (part 3 of 3).

372. (reversible) (No2)
   0.0095785 prot_Q96GR2 [extracellular] + pmet_HMR_2983_REV [endoplasmic reticulum] → (8Z,11Z,14Z,17Z)-eicosatetraenoyl-CoA [endoplasmic reticulum] + AMP [endoplasmic reticulum] + PPi [endoplasmic reticulum]
   Genes: ACSBG1

373. (reversible) (No3)
   0.0095785 prot_O95573 [extracellular] + pmet_HMR_2983_REV [endoplasmic reticulum] → (8Z,11Z,14Z,17Z)-eicosatetraenoyl-CoA [endoplasmic reticulum] + AMP [endoplasmic reticulum] + PPi [endoplasmic reticulum]
   Genes: ACSL3

374. (reversible) (No4)
   0.0095785 prot_P33121 [extracellular] + pmet_HMR_2983_REV [endoplasmic reticulum] → (8Z,11Z,14Z,17Z)-eicosatetraenoyl-CoA [endoplasmic reticulum] + AMP [endoplasmic reticulum] + PPi [endoplasmic reticulum]
   Genes: ACSL1

375. (No2)
   0.00023148 prot_Q96GR2 [extracellular] + pmet_HMR_2983 [endoplasmic reticulum] → ATP [endoplasmic reticulum] + CoA [endoplasmic reticulum] + omega-3-arachidonic acid [endoplasmic reticulum]
   Genes: ACSBG1

376. (No3)
   0.00023148 prot_O95573 [extracellular] + pmet_HMR_2983 [endoplasmic reticulum] → ATP [endoplasmic reticulum] + CoA [endoplasmic reticulum] + omega-3-arachidonic acid [endoplasmic reticulum]
   Genes: ACSL3

377. (No4)
   0.00023148 prot_P33121 [extracellular] + pmet_HMR_2983 [endoplasmic reticulum] → ATP [endoplasmic reticulum] + CoA [endoplasmic reticulum] + omega-3-arachidonic acid [endoplasmic reticulum]
   Genes: ACSL1

378. (arm)
   (5Z,8Z,11Z,14Z,17Z)-eicosapentaenoyl-CoA + AMP + PPi → pmet_HMR_2984  (endoplasmic reticulum)
   Genes: ACSL4 or ACSBG1 or ACSL3 or ACSL1

379. (No1)
   0.00023148 prot_O60488 [extracellular] + pmet_HMR_2984 [endoplasmic reticulum] → ATP [endoplasmic reticulum] + CoA [endoplasmic reticulum] + EPA [endoplasmic reticulum]
   Genes: ACSL4

380. (reversible) (arm)
   ATP + CoA + EPA → pmet_HMR_2984_REV  (endoplasmic reticulum)
   Genes: ACSL4 or ACSBG1 or ACSL3 or ACSL1

381. (reversible) (No1)
   0.0095785 prot_O60488 [extracellular] + pmet_HMR_2984_REV [endoplasmic reticulum] → (5Z,8Z,11Z,14Z,17Z)-eicosapentaenoyl-CoA [endoplasmic reticulum] + AMP [endoplasmic reticulum] + PPi [endoplasmic reticulum]
   Genes: ACSL4

382. (reversible) (No2)
   0.0095785 prot_Q96GR2 [extracellular] + pmet_HMR_2984_REV [endoplasmic reticulum] → (5Z,8Z,11Z,14Z,17Z)-eicosapentaenoyl-CoA [endoplasmic reticulum] + AMP [endoplasmic reticulum] + PPi [endoplasmic reticulum]
   Genes: ACSBG1

383. (reversible) (No3)
   0.0095785 prot_O95573 [extracellular] + pmet_HMR_2984_REV [endoplasmic reticulum] → (5Z,8Z,11Z,14Z,17Z)-eicosapentaenoyl-CoA [endoplasmic reticulum] + AMP [endoplasmic reticulum] + PPi [endoplasmic reticulum]
   Genes: ACSL3

384. (reversible) (No4)
   0.0095785 prot_P33121 [extracellular] + pmet_HMR_2984_REV [endoplasmic reticulum] → (5Z,8Z,11Z,14Z,17Z)-eicosapentaenoyl-CoA [endoplasmic reticulum] + AMP [endoplasmic reticulum] + PPi [endoplasmic reticulum]
   Genes: ACSL1

385. (No2)
   0.00023148 prot_Q96GR2 [extracellular] + pmet_HMR_2984 [endoplasmic reticulum] → ATP [endoplasmic reticulum] + CoA [endoplasmic reticulum] + EPA [endoplasmic reticulum]
   Genes: ACSBG1

386. (No3)
   0.00023148 prot_O95573 [extracellular] + pmet_HMR_2984 [endoplasmic reticulum] → ATP [endoplasmic reticulum] + CoA [endoplasmic reticulum] + EPA [endoplasmic reticulum]
   Genes: ACSL3

387. (No4)
   0.00023148 prot_P33121 [extracellular] + pmet_HMR_2984 [endoplasmic reticulum] → ATP [endoplasmic reticulum] + CoA [endoplasmic reticulum] + EPA [endoplasmic reticulum]
   Genes: ACSL1

388. (arm)
   (7Z,10Z,13Z,16Z,19Z)-docosapentaenoyl-CoA + AMP + PPi → pmet_HMR_2985  (endoplasmic reticulum)
   Genes: ACSL4 or ACSBG1 or ACSL3 or ACSL1

389. (No1)
   0.00023148 prot_O60488 [extracellular] + pmet_HMR_2985 [endoplasmic reticulum] → ATP [endoplasmic reticulum] + CoA [endoplasmic reticulum] + DPA [endoplasmic reticulum]
   Genes: ACSL4

390. (reversible) (arm)
   ATP + CoA + DPA → pmet_HMR_2985_REV  (endoplasmic reticulum)
   Genes: ACSL4 or ACSBG1 or ACSL3 or ACSL1

391. (reversible) (No1)
   0.0095785 prot_O60488 [extracellular] + pmet_HMR_2985_REV [endoplasmic reticulum] → (7Z,10Z,13Z,16Z,19Z)-docosapentaenoyl-CoA [endoplasmic reticulum] + AMP [endoplasmic reticulum] + PPi [endoplasmic reticulum]
   Genes: ACSL4

392. (reversible) (No2)
   0.0095785 prot_Q96GR2 [extracellular] + pmet_HMR_2985_REV [endoplasmic reticulum] → (7Z,10Z,13Z,16Z,19Z)-docosapentaenoyl-CoA [endoplasmic reticulum] + AMP [endoplasmic reticulum] + PPi [endoplasmic reticulum]
   Genes: ACSBG1

393. (reversible) (No3)
   0.0095785 prot_O95573 [extracellular] + pmet_HMR_2985_REV [endoplasmic reticulum] → (7Z,10Z,13Z,16Z,19Z)-docosapentaenoyl-CoA [endoplasmic reticulum] + AMP [endoplasmic reticulum] + PPi [endoplasmic reticulum]
   Genes: ACSL3

394. (reversible) (No4)
   0.0095785 prot_P33121 [extracellular] + pmet_HMR_2985_REV [endoplasmic reticulum] → (7Z,10Z,13Z,16Z,19Z)-docosapentaenoyl-CoA [endoplasmic reticulum] + AMP [endoplasmic reticulum] + PPi [endoplasmic reticulum]
   Genes: ACSL1

395. (No2)
   0.00023148 prot_Q96GR2 [extracellular] + pmet_HMR_2985 [endoplasmic reticulum] → ATP [endoplasmic reticulum] + CoA [endoplasmic reticulum] + DPA [endoplasmic reticulum]
   Genes: ACSBG1

396. (No3)
   0.00023148 prot_O95573 [extracellular] + pmet_HMR_2985 [endoplasmic reticulum] → ATP [endoplasmic reticulum] + CoA [endoplasmic reticulum] + DPA [endoplasmic reticulum]
   Genes: ACSL3

397. (No4)
   0.00023148 prot_P33121 [extracellular] + pmet_HMR_2985 [endoplasmic reticulum] → ATP [endoplasmic reticulum] + CoA [endoplasmic reticulum] + DPA [endoplasmic reticulum]
   Genes: ACSL1

398. (arm)
   (9Z,12Z,15Z,18Z,21Z)-TPA + ATP + CoA → pmet_HMR_2986  (endoplasmic reticulum)
   Genes: ACSL4 or ACSBG1 or ACSL3 or ACSL1

399. (No1)
   0.0095785 prot_O60488 [extracellular] + pmet_HMR_2986 [endoplasmic reticulum] → (9Z,12Z,15Z,18Z,21Z)-tetracosapentaenoyl-CoA [endoplasmic reticulum] + AMP [endoplasmic reticulum] + PPi [endoplasmic reticulum]
   Genes: ACSL4

400. (reversible) (arm)
   (9Z,12Z,15Z,18Z,21Z)-tetracosapentaenoyl-CoA + AMP + PPi → pmet_HMR_2986_REV  (endoplasmic reticulum)
   Genes: ACSL4 or ACSBG1 or ACSL3 or ACSL1

401. (reversible) (No1)
   0.00023148 prot_O60488 [extracellular] + pmet_HMR_2986_REV [endoplasmic reticulum] → (9Z,12Z,15Z,18Z,21Z)-TPA [endoplasmic reticulum] + ATP [endoplasmic reticulum] + CoA [endoplasmic reticulum]
   Genes: ACSL4

402. (reversible) (No2)
   0.00023148 prot_Q96GR2 [extracellular] + pmet_HMR_2986_REV [endoplasmic reticulum] → (9Z,12Z,15Z,18Z,21Z)-TPA [endoplasmic reticulum] + ATP [endoplasmic reticulum] + CoA [endoplasmic reticulum]
   Genes: ACSBG1

403. (reversible) (No3)
   0.00023148 prot_O95573 [extracellular] + pmet_HMR_2986_REV [endoplasmic reticulum] → (9Z,12Z,15Z,18Z,21Z)-TPA [endoplasmic reticulum] + ATP [endoplasmic reticulum] + CoA [endoplasmic reticulum]
   Genes: ACSL3

404. (reversible) (No4)
   0.00023148 prot_P33121 [extracellular] + pmet_HMR_2986_REV [endoplasmic reticulum] → (9Z,12Z,15Z,18Z,21Z)-TPA [endoplasmic reticulum] + ATP [endoplasmic reticulum] + CoA [endoplasmic reticulum]
   Genes: ACSL1

405. (No2)
   0.0095785 prot_Q96GR2 [extracellular] + pmet_HMR_2986 [endoplasmic reticulum] → (9Z,12Z,15Z,18Z,21Z)-tetracosapentaenoyl-CoA [endoplasmic reticulum] + AMP [endoplasmic reticulum] + PPi [endoplasmic reticulum]
   Genes: ACSBG1

406. (No3)
   0.0095785 prot_O95573 [extracellular] + pmet_HMR_2986 [endoplasmic reticulum] → (9Z,12Z,15Z,18Z,21Z)-tetracosapentaenoyl-CoA [endoplasmic reticulum] + AMP [endoplasmic reticulum] + PPi [endoplasmic reticulum]
   Genes: ACSL3

407. (No4)
   0.0095785 prot_P33121 [extracellular] + pmet_HMR_2986 [endoplasmic reticulum] → (9Z,12Z,15Z,18Z,21Z)-tetracosapentaenoyl-CoA [endoplasmic reticulum] + AMP [endoplasmic reticulum] + PPi [endoplasmic reticulum]
   Genes: ACSL1

408. (arm)
   (6Z,9Z,12Z,15Z,18Z,21Z)-THA + ATP + CoA → pmet_HMR_2987  (endoplasmic reticulum)
   Genes: ACSL4 or ACSBG1 or ACSL3 or ACSL1

409. (No1)
   0.0095785 prot_O60488 [extracellular] + pmet_HMR_2987 [endoplasmic reticulum] → (6Z,9Z,12Z,15Z,18Z,21Z)-tetracosahexaenoyl-CoA [endoplasmic reticulum] + AMP [endoplasmic reticulum] + PPi [endoplasmic reticulum]
   Genes: ACSL4

410. (reversible) (arm)
   (6Z,9Z,12Z,15Z,18Z,21Z)-tetracosahexaenoyl-CoA + AMP + PPi → pmet_HMR_2987_REV  (endoplasmic reticulum)
   Genes: ACSL4 or ACSBG1 or ACSL3 or ACSL1

411. (reversible) (No1)
   0.00023148 prot_O60488 [extracellular] + pmet_HMR_2987_REV [endoplasmic reticulum] → (6Z,9Z,12Z,15Z,18Z,21Z)-THA [endoplasmic reticulum] + ATP [endoplasmic reticulum] + CoA [endoplasmic reticulum]
   Genes: ACSL4

412. (reversible) (No2)
   0.00023148 prot_Q96GR2 [extracellular] + pmet_HMR_2987_REV [endoplasmic reticulum] → (6Z,9Z,12Z,15Z,18Z,21Z)-THA [endoplasmic reticulum] + ATP [endoplasmic reticulum] + CoA [endoplasmic reticulum]
   Genes: ACSBG1

413. (reversible) (No3)
   0.00023148 prot_O95573 [extracellular] + pmet_HMR_2987_REV [endoplasmic reticulum] → (6Z,9Z,12Z,15Z,18Z,21Z)-THA [endoplasmic reticulum] + ATP [endoplasmic reticulum] + CoA [endoplasmic reticulum]
   Genes: ACSL3

414. (reversible) (No4)
   0.00023148 prot_P33121 [extracellular] + pmet_HMR_2987_REV [endoplasmic reticulum] → (6Z,9Z,12Z,15Z,18Z,21Z)-THA [endoplasmic reticulum] + ATP [endoplasmic reticulum] + CoA [endoplasmic reticulum]
   Genes: ACSL1

415. (No2)
   0.0095785 prot_Q96GR2 [extracellular] + pmet_HMR_2987 [endoplasmic reticulum] → (6Z,9Z,12Z,15Z,18Z,21Z)-tetracosahexaenoyl-CoA [endoplasmic reticulum] + AMP [endoplasmic reticulum] + PPi [endoplasmic reticulum]
   Genes: ACSBG1

416. (No3)
   0.0095785 prot_O95573 [extracellular] + pmet_HMR_2987 [endoplasmic reticulum] → (6Z,9Z,12Z,15Z,18Z,21Z)-tetracosahexaenoyl-CoA [endoplasmic reticulum] + AMP [endoplasmic reticulum] + PPi [endoplasmic reticulum]
   Genes: ACSL3

417. (No4)
   0.0095785 prot_P33121 [extracellular] + pmet_HMR_2987 [endoplasmic reticulum] → (6Z,9Z,12Z,15Z,18Z,21Z)-tetracosahexaenoyl-CoA [endoplasmic reticulum] + AMP [endoplasmic reticulum] + PPi [endoplasmic reticulum]
   Genes: ACSL1

418. (arm)
   (4Z,7Z,10Z,13Z,16Z,19Z)-docosahexaenoyl-CoA + AMP + PPi → pmet_HMR_2988  (endoplasmic reticulum)
   Genes: ACSL4 or ACSBG1 or ACSL3 or ACSL1

419. (No1)
   0.00023148 prot_O60488 [extracellular] + pmet_HMR_2988 [endoplasmic reticulum] → ATP [endoplasmic reticulum] + CoA [endoplasmic reticulum] + DHA [endoplasmic reticulum]
   Genes: ACSL4

420. (reversible) (arm)
   ATP + CoA + DHA → pmet_HMR_2988_REV  (endoplasmic reticulum)
   Genes: ACSL4 or ACSBG1 or ACSL3 or ACSL1

421. (reversible) (No1)
   0.0095785 prot_O60488 [extracellular] + pmet_HMR_2988_REV [endoplasmic reticulum] → (4Z,7Z,10Z,13Z,16Z,19Z)-docosahexaenoyl-CoA [endoplasmic reticulum] + AMP [endoplasmic reticulum] + PPi [endoplasmic reticulum]
   Genes: ACSL4

422. (reversible) (No2)
   0.0095785 prot_Q96GR2 [extracellular] + pmet_HMR_2988_REV [endoplasmic reticulum] → (4Z,7Z,10Z,13Z,16Z,19Z)-docosahexaenoyl-CoA [endoplasmic reticulum] + AMP [endoplasmic reticulum] + PPi [endoplasmic reticulum]
   Genes: ACSBG1

423. (reversible) (No3)
   0.0095785 prot_O95573 [extracellular] + pmet_HMR_2988_REV [endoplasmic reticulum] → (4Z,7Z,10Z,13Z,16Z,19Z)-docosahexaenoyl-CoA [endoplasmic reticulum] + AMP [endoplasmic reticulum] + PPi [endoplasmic reticulum]
   Genes: ACSL3

424. (reversible) (No4)
   0.0095785 prot_P33121 [extracellular] + pmet_HMR_2988_REV [endoplasmic reticulum] → (4Z,7Z,10Z,13Z,16Z,19Z)-docosahexaenoyl-CoA [endoplasmic reticulum] + AMP [endoplasmic reticulum] + PPi [endoplasmic reticulum]
   Genes: ACSL1

425. (No2)
   0.00023148 prot_Q96GR2 [extracellular] + pmet_HMR_2988 [endoplasmic reticulum] → ATP [endoplasmic reticulum] + CoA [endoplasmic reticulum] + DHA [endoplasmic reticulum]
   Genes: ACSBG1

426. (No3)
   0.00023148 prot_O95573 [extracellular] + pmet_HMR_2988 [endoplasmic reticulum] → ATP [endoplasmic reticulum] + CoA [endoplasmic reticulum] + DHA [endoplasmic reticulum]
   Genes: ACSL3

427. (No4)
   0.00023148 prot_P33121 [extracellular] + pmet_HMR_2988 [endoplasmic reticulum] → ATP [endoplasmic reticulum] + CoA [endoplasmic reticulum] + DHA [endoplasmic reticulum]
   Genes: ACSL1

428. (arm)
   (11Z,14Z,17Z)-eicosatrienoic acid + ATP + CoA → pmet_HMR_2989  (endoplasmic reticulum)
   Genes: ACSL4 or ACSBG1 or ACSL3 or ACSL1

429. (No1)
   0.0095785 prot_O60488 [extracellular] + pmet_HMR_2989 [endoplasmic reticulum] → (11Z,14Z,17Z)-eicosatrienoyl-CoA [endoplasmic reticulum] + AMP [endoplasmic reticulum] + PPi [endoplasmic reticulum]
   Genes: ACSL4

430. (reversible) (arm)
   (11Z,14Z,17Z)-eicosatrienoyl-CoA + AMP + PPi → pmet_HMR_2989_REV  (endoplasmic reticulum)
   Genes: ACSL4 or ACSBG1 or ACSL3 or ACSL1

431. (reversible) (No1)
   0.00023148 prot_O60488 [extracellular] + pmet_HMR_2989_REV [endoplasmic reticulum] → (11Z,14Z,17Z)-eicosatrienoic acid [endoplasmic reticulum] + ATP [endoplasmic reticulum] + CoA [endoplasmic reticulum]
   Genes: ACSL4

432. (reversible) (No2)
   0.00023148 prot_Q96GR2 [extracellular] + pmet_HMR_2989_REV [endoplasmic reticulum] → (11Z,14Z,17Z)-eicosatrienoic acid [endoplasmic reticulum] + ATP [endoplasmic reticulum] + CoA [endoplasmic reticulum]
   Genes: ACSBG1

433. (reversible) (No3)
   0.00023148 prot_O95573 [extracellular] + pmet_HMR_2989_REV [endoplasmic reticulum] → (11Z,14Z,17Z)-eicosatrienoic acid [endoplasmic reticulum] + ATP [endoplasmic reticulum] + CoA [endoplasmic reticulum]
   Genes: ACSL3

434. (reversible) (No4)
   0.00023148 prot_P33121 [extracellular] + pmet_HMR_2989_REV [endoplasmic reticulum] → (11Z,14Z,17Z)-eicosatrienoic acid [endoplasmic reticulum] + ATP [endoplasmic reticulum] + CoA [endoplasmic reticulum]
   Genes: ACSL1

435. (No2)
   0.0095785 prot_Q96GR2 [extracellular] + pmet_HMR_2989 [endoplasmic reticulum] → (11Z,14Z,17Z)-eicosatrienoyl-CoA [endoplasmic reticulum] + AMP [endoplasmic reticulum] + PPi [endoplasmic reticulum]
   Genes: ACSBG1

436. (No3)
   0.0095785 prot_O95573 [extracellular] + pmet_HMR_2989 [endoplasmic reticulum] → (11Z,14Z,17Z)-eicosatrienoyl-CoA [endoplasmic reticulum] + AMP [endoplasmic reticulum] + PPi [endoplasmic reticulum]
   Genes: ACSL3

437. (No4)
   0.0095785 prot_P33121 [extracellular] + pmet_HMR_2989 [endoplasmic reticulum] → (11Z,14Z,17Z)-eicosatrienoyl-CoA [endoplasmic reticulum] + AMP [endoplasmic reticulum] + PPi [endoplasmic reticulum]
   Genes: ACSL1

438. (arm)
   13,16,19-docosatrienoic acid + ATP + CoA → pmet_HMR_2990  (endoplasmic reticulum)
   Genes: ACSL4 or ACSBG1 or ACSL3 or ACSL1

439. (No1)
   0.0095785 prot_O60488 [extracellular] + pmet_HMR_2990 [endoplasmic reticulum] → 13,16,19-docosatrienoyl-CoA [endoplasmic reticulum] + AMP [endoplasmic reticulum] + PPi [endoplasmic reticulum]
   Genes: ACSL4

440. (reversible) (arm)
   13,16,19-docosatrienoyl-CoA + AMP + PPi → pmet_HMR_2990_REV  (endoplasmic reticulum)
   Genes: ACSL4 or ACSBG1 or ACSL3 or ACSL1

441. (reversible) (No1)
   0.00023148 prot_O60488 [extracellular] + pmet_HMR_2990_REV [endoplasmic reticulum] → 13,16,19-docosatrienoic acid [endoplasmic reticulum] + ATP [endoplasmic reticulum] + CoA [endoplasmic reticulum]
   Genes: ACSL4

442. (reversible) (No2)
   0.00023148 prot_Q96GR2 [extracellular] + pmet_HMR_2990_REV [endoplasmic reticulum] → 13,16,19-docosatrienoic acid [endoplasmic reticulum] + ATP [endoplasmic reticulum] + CoA [endoplasmic reticulum]
   Genes: ACSBG1

443. (reversible) (No3)
   0.00023148 prot_O95573 [extracellular] + pmet_HMR_2990_REV [endoplasmic reticulum] → 13,16,19-docosatrienoic acid [endoplasmic reticulum] + ATP [endoplasmic reticulum] + CoA [endoplasmic reticulum]
   Genes: ACSL3

444. (reversible) (No4)
   0.00023148 prot_P33121 [extracellular] + pmet_HMR_2990_REV [endoplasmic reticulum] → 13,16,19-docosatrienoic acid [endoplasmic reticulum] + ATP [endoplasmic reticulum] + CoA [endoplasmic reticulum]
   Genes: ACSL1

445. (No2)
   0.0095785 prot_Q96GR2 [extracellular] + pmet_HMR_2990 [endoplasmic reticulum] → 13,16,19-docosatrienoyl-CoA [endoplasmic reticulum] + AMP [endoplasmic reticulum] + PPi [endoplasmic reticulum]
   Genes: ACSBG1

446. (No3)
   0.0095785 prot_O95573 [extracellular] + pmet_HMR_2990 [endoplasmic reticulum] → 13,16,19-docosatrienoyl-CoA [endoplasmic reticulum] + AMP [endoplasmic reticulum] + PPi [endoplasmic reticulum]
   Genes: ACSL3

447. (No4)
   0.0095785 prot_P33121 [extracellular] + pmet_HMR_2990 [endoplasmic reticulum] → 13,16,19-docosatrienoyl-CoA [endoplasmic reticulum] + AMP [endoplasmic reticulum] + PPi [endoplasmic reticulum]
   Genes: ACSL1

448. (arm)
   AMP + linoleoyl-CoA + PPi → pmet_HMR_2991  (endoplasmic reticulum)
   Genes: ACSL4 or ACSBG1 or ACSL3 or ACSL1

449. (No1)
   0.00023148 prot_O60488 [extracellular] + pmet_HMR_2991 [endoplasmic reticulum] → ATP [endoplasmic reticulum] + CoA [endoplasmic reticulum] + linoleate [endoplasmic reticulum]
   Genes: ACSL4

450. (reversible) (arm)
   ATP + CoA + linoleate → pmet_HMR_2991_REV  (endoplasmic reticulum)
   Genes: ACSL4 or ACSBG1 or ACSL3 or ACSL1

451. (reversible) (No1)
   0.0095785 prot_O60488 [extracellular] + pmet_HMR_2991_REV [endoplasmic reticulum] → AMP [endoplasmic reticulum] + linoleoyl-CoA [endoplasmic reticulum] + PPi [endoplasmic reticulum]
   Genes: ACSL4

452. (reversible) (No2)
   0.0095785 prot_Q96GR2 [extracellular] + pmet_HMR_2991_REV [endoplasmic reticulum] → AMP [endoplasmic reticulum] + linoleoyl-CoA [endoplasmic reticulum] + PPi [endoplasmic reticulum]
   Genes: ACSBG1

453. (reversible) (No3)
   0.0095785 prot_O95573 [extracellular] + pmet_HMR_2991_REV [endoplasmic reticulum] → AMP [endoplasmic reticulum] + linoleoyl-CoA [endoplasmic reticulum] + PPi [endoplasmic reticulum]
   Genes: ACSL3

454. (reversible) (No4)
   0.0095785 prot_P33121 [extracellular] + pmet_HMR_2991_REV [endoplasmic reticulum] → AMP [endoplasmic reticulum] + linoleoyl-CoA [endoplasmic reticulum] + PPi [endoplasmic reticulum]
   Genes: ACSL1

455. (No2)
   0.00023148 prot_Q96GR2 [extracellular] + pmet_HMR_2991 [endoplasmic reticulum] → ATP [endoplasmic reticulum] + CoA [endoplasmic reticulum] + linoleate [endoplasmic reticulum]
   Genes: ACSBG1

456. (No3)
   0.00023148 prot_O95573 [extracellular] + pmet_HMR_2991 [endoplasmic reticulum] → ATP [endoplasmic reticulum] + CoA [endoplasmic reticulum] + linoleate [endoplasmic reticulum]
   Genes: ACSL3

457. (No4)
   0.00023148 prot_P33121 [extracellular] + pmet_HMR_2991 [endoplasmic reticulum] → ATP [endoplasmic reticulum] + CoA [endoplasmic reticulum] + linoleate [endoplasmic reticulum]
   Genes: ACSL1

458. (arm)
   AMP + gamma-linolenoyl-CoA + PPi → pmet_HMR_2992  (endoplasmic reticulum)
   Genes: ACSL4 or ACSBG1 or ACSL3 or ACSL1

459. (No1)
   0.00023148 prot_O60488 [extracellular] + pmet_HMR_2992 [endoplasmic reticulum] → ATP [endoplasmic reticulum] + CoA [endoplasmic reticulum] + gamma-linolenate [endoplasmic reticulum]
   Genes: ACSL4

460. (reversible) (arm)
   ATP + CoA + gamma-linolenate → pmet_HMR_2992_REV  (endoplasmic reticulum)
   Genes: ACSL4 or ACSBG1 or ACSL3 or ACSL1

461. (reversible) (No1)
   0.0095785 prot_O60488 [extracellular] + pmet_HMR_2992_REV [endoplasmic reticulum] → AMP [endoplasmic reticulum] + gamma-linolenoyl-CoA [endoplasmic reticulum] + PPi [endoplasmic reticulum]
   Genes: ACSL4

462. (reversible) (No2)
   0.0095785 prot_Q96GR2 [extracellular] + pmet_HMR_2992_REV [endoplasmic reticulum] → AMP [endoplasmic reticulum] + gamma-linolenoyl-CoA [endoplasmic reticulum] + PPi [endoplasmic reticulum]
   Genes: ACSBG1

463. (reversible) (No3)
   0.0095785 prot_O95573 [extracellular] + pmet_HMR_2992_REV [endoplasmic reticulum] → AMP [endoplasmic reticulum] + gamma-linolenoyl-CoA [endoplasmic reticulum] + PPi [endoplasmic reticulum]
   Genes: ACSL3

464. (reversible) (No4)
   0.0095785 prot_P33121 [extracellular] + pmet_HMR_2992_REV [endoplasmic reticulum] → AMP [endoplasmic reticulum] + gamma-linolenoyl-CoA [endoplasmic reticulum] + PPi [endoplasmic reticulum]
   Genes: ACSL1

465. (No2)
   0.00023148 prot_Q96GR2 [extracellular] + pmet_HMR_2992 [endoplasmic reticulum] → ATP [endoplasmic reticulum] + CoA [endoplasmic reticulum] + gamma-linolenate [endoplasmic reticulum]
   Genes: ACSBG1

466. (No3)
   0.00023148 prot_O95573 [extracellular] + pmet_HMR_2992 [endoplasmic reticulum] → ATP [endoplasmic reticulum] + CoA [endoplasmic reticulum] + gamma-linolenate [endoplasmic reticulum]
   Genes: ACSL3

467. (No4)
   0.00023148 prot_P33121 [extracellular] + pmet_HMR_2992 [endoplasmic reticulum] → ATP [endoplasmic reticulum] + CoA [endoplasmic reticulum] + gamma-linolenate [endoplasmic reticulum]
   Genes: ACSL1

468. (arm)
   AMP + dihomo-gamma-linolenoyl-CoA + PPi → pmet_HMR_2994  (endoplasmic reticulum)
   Genes: ACSL4 or ACSBG1 or ACSL3 or ACSL1

469. (No1)
   0.00023148 prot_O60488 [extracellular] + pmet_HMR_2994 [endoplasmic reticulum] → ATP [endoplasmic reticulum] + CoA [endoplasmic reticulum] + dihomo-gamma-linolenate [endoplasmic reticulum]
   Genes: ACSL4

470. (reversible) (arm)
   ATP + CoA + dihomo-gamma-linolenate → pmet_HMR_2994_REV  (endoplasmic reticulum)
   Genes: ACSL4 or ACSBG1 or ACSL3 or ACSL1

471. (reversible) (No1)
   0.0095785 prot_O60488 [extracellular] + pmet_HMR_2994_REV [endoplasmic reticulum] → AMP [endoplasmic reticulum] + dihomo-gamma-linolenoyl-CoA [endoplasmic reticulum] + PPi [endoplasmic reticulum]
   Genes: ACSL4

472. (reversible) (No2)
   0.0095785 prot_Q96GR2 [extracellular] + pmet_HMR_2994_REV [endoplasmic reticulum] → AMP [endoplasmic reticulum] + dihomo-gamma-linolenoyl-CoA [endoplasmic reticulum] + PPi [endoplasmic reticulum]
   Genes: ACSBG1

473. (reversible) (No3)
   0.0095785 prot_O95573 [extracellular] + pmet_HMR_2994_REV [endoplasmic reticulum] → AMP [endoplasmic reticulum] + dihomo-gamma-linolenoyl-CoA [endoplasmic reticulum] + PPi [endoplasmic reticulum]
   Genes: ACSL3

474. (reversible) (No4)
   0.0095785 prot_P33121 [extracellular] + pmet_HMR_2994_REV [endoplasmic reticulum] → AMP [endoplasmic reticulum] + dihomo-gamma-linolenoyl-CoA [endoplasmic reticulum] + PPi [endoplasmic reticulum]
   Genes: ACSL1

475. (No2)
   0.00023148 prot_Q96GR2 [extracellular] + pmet_HMR_2994 [endoplasmic reticulum] → ATP [endoplasmic reticulum] + CoA [endoplasmic reticulum] + dihomo-gamma-linolenate [endoplasmic reticulum]
   Genes: ACSBG1

476. (No3)
   0.00023148 prot_O95573 [extracellular] + pmet_HMR_2994 [endoplasmic reticulum] → ATP [endoplasmic reticulum] + CoA [endoplasmic reticulum] + dihomo-gamma-linolenate [endoplasmic reticulum]
   Genes: ACSL3

477. (No4)
   0.00023148 prot_P33121 [extracellular] + pmet_HMR_2994 [endoplasmic reticulum] → ATP [endoplasmic reticulum] + CoA [endoplasmic reticulum] + dihomo-gamma-linolenate [endoplasmic reticulum]
   Genes: ACSL1

478. (arm)
   AMP + arachidonyl-CoA + PPi → pmet_HMR_2996  (endoplasmic reticulum)
   Genes: ACSL4 or ACSBG1 or ACSL3 or ACSL1

479. (No1)
   0.00023148 prot_O60488 [extracellular] + pmet_HMR_2996 [endoplasmic reticulum] → arachidonate [endoplasmic reticulum] + ATP [endoplasmic reticulum] + CoA [endoplasmic reticulum]
   Genes: ACSL4

480. (reversible) (arm)
   arachidonate + ATP + CoA → pmet_HMR_2996_REV  (endoplasmic reticulum)
   Genes: ACSL4 or ACSBG1 or ACSL3 or ACSL1

481. (reversible) (No1)
   0.0095785 prot_O60488 [extracellular] + pmet_HMR_2996_REV [endoplasmic reticulum] → AMP [endoplasmic reticulum] + arachidonyl-CoA [endoplasmic reticulum] + PPi [endoplasmic reticulum]
   Genes: ACSL4

482. (reversible) (No2)
   0.0095785 prot_Q96GR2 [extracellular] + pmet_HMR_2996_REV [endoplasmic reticulum] → AMP [endoplasmic reticulum] + arachidonyl-CoA [endoplasmic reticulum] + PPi [endoplasmic reticulum]
   Genes: ACSBG1

483. (reversible) (No3)
   0.0095785 prot_O95573 [extracellular] + pmet_HMR_2996_REV [endoplasmic reticulum] → AMP [endoplasmic reticulum] + arachidonyl-CoA [endoplasmic reticulum] + PPi [endoplasmic reticulum]
   Genes: ACSL3

484. (reversible) (No4)
   0.0095785 prot_P33121 [extracellular] + pmet_HMR_2996_REV [endoplasmic reticulum] → AMP [endoplasmic reticulum] + arachidonyl-CoA [endoplasmic reticulum] + PPi [endoplasmic reticulum]
   Genes: ACSL1

485. (No2)
   0.00023148 prot_Q96GR2 [extracellular] + pmet_HMR_2996 [endoplasmic reticulum] → arachidonate [endoplasmic reticulum] + ATP [endoplasmic reticulum] + CoA [endoplasmic reticulum]
   Genes: ACSBG1

486. (No3)
   0.00023148 prot_O95573 [extracellular] + pmet_HMR_2996 [endoplasmic reticulum] → arachidonate [endoplasmic reticulum] + ATP [endoplasmic reticulum] + CoA [endoplasmic reticulum]
   Genes: ACSL3

487. (No4)
   0.00023148 prot_P33121 [extracellular] + pmet_HMR_2996 [endoplasmic reticulum] → arachidonate [endoplasmic reticulum] + ATP [endoplasmic reticulum] + CoA [endoplasmic reticulum]
   Genes: ACSL1

488. (arm)
   (7Z,10Z,13Z,16Z)-docosatetraenoyl-CoA + AMP + PPi → pmet_HMR_2998  (endoplasmic reticulum)
   Genes: ACSL4 or ACSBG1 or ACSL3 or ACSL1

489. (No1)
   0.00023148 prot_O60488 [extracellular] + pmet_HMR_2998 [endoplasmic reticulum] → adrenic acid [endoplasmic reticulum] + ATP [endoplasmic reticulum] + CoA [endoplasmic reticulum]
   Genes: ACSL4

490. (reversible) (arm)
   adrenic acid + ATP + CoA → pmet_HMR_2998_REV  (endoplasmic reticulum)
   Genes: ACSL4 or ACSBG1 or ACSL3 or ACSL1

491. (reversible) (No1)
   0.0095785 prot_O60488 [extracellular] + pmet_HMR_2998_REV [endoplasmic reticulum] → (7Z,10Z,13Z,16Z)-docosatetraenoyl-CoA [endoplasmic reticulum] + AMP [endoplasmic reticulum] + PPi [endoplasmic reticulum]
   Genes: ACSL4

492. (reversible) (No2)
   0.0095785 prot_Q96GR2 [extracellular] + pmet_HMR_2998_REV [endoplasmic reticulum] → (7Z,10Z,13Z,16Z)-docosatetraenoyl-CoA [endoplasmic reticulum] + AMP [endoplasmic reticulum] + PPi [endoplasmic reticulum]
   Genes: ACSBG1

493. (reversible) (No3)
   0.0095785 prot_O95573 [extracellular] + pmet_HMR_2998_REV [endoplasmic reticulum] → (7Z,10Z,13Z,16Z)-docosatetraenoyl-CoA [endoplasmic reticulum] + AMP [endoplasmic reticulum] + PPi [endoplasmic reticulum]
   Genes: ACSL3

494. (reversible) (No4)
   0.0095785 prot_P33121 [extracellular] + pmet_HMR_2998_REV [endoplasmic reticulum] → (7Z,10Z,13Z,16Z)-docosatetraenoyl-CoA [endoplasmic reticulum] + AMP [endoplasmic reticulum] + PPi [endoplasmic reticulum]
   Genes: ACSL1

495. (No2)
   0.00023148 prot_Q96GR2 [extracellular] + pmet_HMR_2998 [endoplasmic reticulum] → adrenic acid [endoplasmic reticulum] + ATP [endoplasmic reticulum] + CoA [endoplasmic reticulum]
   Genes: ACSBG1

496. (No3)
   0.00023148 prot_O95573 [extracellular] + pmet_HMR_2998 [endoplasmic reticulum] → adrenic acid [endoplasmic reticulum] + ATP [endoplasmic reticulum] + CoA [endoplasmic reticulum]
   Genes: ACSL3

497. (No4)
   0.00023148 prot_P33121 [extracellular] + pmet_HMR_2998 [endoplasmic reticulum] → adrenic acid [endoplasmic reticulum] + ATP [endoplasmic reticulum] + CoA [endoplasmic reticulum]
   Genes: ACSL1

498. (arm)
   (9Z,12Z,15Z,18Z)-TTA + ATP + CoA → pmet_HMR_2999  (endoplasmic reticulum)
   Genes: ACSL4 or ACSBG1 or ACSL3 or ACSL1

499. (No1)
   0.0095785 prot_O60488 [extracellular] + pmet_HMR_2999 [endoplasmic reticulum] → (9Z,12Z,15Z,18Z)-tetracosatetraenoyl-CoA [endoplasmic reticulum] + AMP [endoplasmic reticulum] + PPi [endoplasmic reticulum]
   Genes: ACSL4

500. (reversible) (arm)
   (9Z,12Z,15Z,18Z)-tetracosatetraenoyl-CoA + AMP + PPi → pmet_HMR_2999_REV  (endoplasmic reticulum)
   Genes: ACSL4 or ACSBG1 or ACSL3 or ACSL1

501. (reversible) (No1)
   0.00023148 prot_O60488 [extracellular] + pmet_HMR_2999_REV [endoplasmic reticulum] → (9Z,12Z,15Z,18Z)-TTA [endoplasmic reticulum] + ATP [endoplasmic reticulum] + CoA [endoplasmic reticulum]
   Genes: ACSL4

502. (reversible) (No2)
   0.00023148 prot_Q96GR2 [extracellular] + pmet_HMR_2999_REV [endoplasmic reticulum] → (9Z,12Z,15Z,18Z)-TTA [endoplasmic reticulum] + ATP [endoplasmic reticulum] + CoA [endoplasmic reticulum]
   Genes: ACSBG1

503. (reversible) (No3)
   0.00023148 prot_O95573 [extracellular] + pmet_HMR_2999_REV [endoplasmic reticulum] → (9Z,12Z,15Z,18Z)-TTA [endoplasmic reticulum] + ATP [endoplasmic reticulum] + CoA [endoplasmic reticulum]
   Genes: ACSL3

504. (reversible) (No4)
   0.00023148 prot_P33121 [extracellular] + pmet_HMR_2999_REV [endoplasmic reticulum] → (9Z,12Z,15Z,18Z)-TTA [endoplasmic reticulum] + ATP [endoplasmic reticulum] + CoA [endoplasmic reticulum]
   Genes: ACSL1

505. (No2)
   0.0095785 prot_Q96GR2 [extracellular] + pmet_HMR_2999 [endoplasmic reticulum] → (9Z,12Z,15Z,18Z)-tetracosatetraenoyl-CoA [endoplasmic reticulum] + AMP [endoplasmic reticulum] + PPi [endoplasmic reticulum]
   Genes: ACSBG1

506. (No3)
   0.0095785 prot_O95573 [extracellular] + pmet_HMR_2999 [endoplasmic reticulum] → (9Z,12Z,15Z,18Z)-tetracosatetraenoyl-CoA [endoplasmic reticulum] + AMP [endoplasmic reticulum] + PPi [endoplasmic reticulum]
   Genes: ACSL3

507. (No4)
   0.0095785 prot_P33121 [extracellular] + pmet_HMR_2999 [endoplasmic reticulum] → (9Z,12Z,15Z,18Z)-tetracosatetraenoyl-CoA [endoplasmic reticulum] + AMP [endoplasmic reticulum] + PPi [endoplasmic reticulum]
   Genes: ACSL1

508. (arm)
   (6Z,9Z,12Z,15Z,18Z)-TPA + ATP + CoA → pmet_HMR_3000  (endoplasmic reticulum)
   Genes: ACSL4 or ACSBG1 or ACSL3 or ACSL1

509. (No1)
   0.0095785 prot_O60488 [extracellular] + pmet_HMR_3000 [endoplasmic reticulum] → (6Z,9Z,12Z,15Z,18Z)-tetracosapentaenoyl-CoA [endoplasmic reticulum] + AMP [endoplasmic reticulum] + PPi [endoplasmic reticulum]
   Genes: ACSL4

510. (reversible) (arm)
   (6Z,9Z,12Z,15Z,18Z)-tetracosapentaenoyl-CoA + AMP + PPi → pmet_HMR_3000_REV  (endoplasmic reticulum)
   Genes: ACSL4 or ACSBG1 or ACSL3 or ACSL1

511. (reversible) (No1)
   0.00023148 prot_O60488 [extracellular] + pmet_HMR_3000_REV [endoplasmic reticulum] → (6Z,9Z,12Z,15Z,18Z)-TPA [endoplasmic reticulum] + ATP [endoplasmic reticulum] + CoA [endoplasmic reticulum]
   Genes: ACSL4

512. (reversible) (No2)
   0.00023148 prot_Q96GR2 [extracellular] + pmet_HMR_3000_REV [endoplasmic reticulum] → (6Z,9Z,12Z,15Z,18Z)-TPA [endoplasmic reticulum] + ATP [endoplasmic reticulum] + CoA [endoplasmic reticulum]
   Genes: ACSBG1

513. (reversible) (No3)
   0.00023148 prot_O95573 [extracellular] + pmet_HMR_3000_REV [endoplasmic reticulum] → (6Z,9Z,12Z,15Z,18Z)-TPA [endoplasmic reticulum] + ATP [endoplasmic reticulum] + CoA [endoplasmic reticulum]
   Genes: ACSL3

514. (reversible) (No4)
   0.00023148 prot_P33121 [extracellular] + pmet_HMR_3000_REV [endoplasmic reticulum] → (6Z,9Z,12Z,15Z,18Z)-TPA [endoplasmic reticulum] + ATP [endoplasmic reticulum] + CoA [endoplasmic reticulum]
   Genes: ACSL1

515. (No2)
   0.0095785 prot_Q96GR2 [extracellular] + pmet_HMR_3000 [endoplasmic reticulum] → (6Z,9Z,12Z,15Z,18Z)-tetracosapentaenoyl-CoA [endoplasmic reticulum] + AMP [endoplasmic reticulum] + PPi [endoplasmic reticulum]
   Genes: ACSBG1

516. (No3)
   0.0095785 prot_O95573 [extracellular] + pmet_HMR_3000 [endoplasmic reticulum] → (6Z,9Z,12Z,15Z,18Z)-tetracosapentaenoyl-CoA [endoplasmic reticulum] + AMP [endoplasmic reticulum] + PPi [endoplasmic reticulum]
   Genes: ACSL3

517. (No4)
   0.0095785 prot_P33121 [extracellular] + pmet_HMR_3000 [endoplasmic reticulum] → (6Z,9Z,12Z,15Z,18Z)-tetracosapentaenoyl-CoA [endoplasmic reticulum] + AMP [endoplasmic reticulum] + PPi [endoplasmic reticulum]
   Genes: ACSL1

518. (arm)
   (4Z,7Z,10Z,13Z,16Z)-DPA + ATP + CoA → pmet_HMR_3001  (endoplasmic reticulum)
   Genes: ACSL4 or ACSBG1 or ACSL3 or ACSL1

519. (No1)
   0.0095785 prot_O60488 [extracellular] + pmet_HMR_3001 [endoplasmic reticulum] → (4Z,7Z,10Z,13Z,16Z)-docosapentaenoyl-CoA [endoplasmic reticulum] + AMP [endoplasmic reticulum] + PPi [endoplasmic reticulum]
   Genes: ACSL4

520. (reversible) (arm)
   (4Z,7Z,10Z,13Z,16Z)-docosapentaenoyl-CoA + AMP + PPi → pmet_HMR_3001_REV  (endoplasmic reticulum)
   Genes: ACSL4 or ACSBG1 or ACSL3 or ACSL1

521. (reversible) (No1)
   0.00023148 prot_O60488 [extracellular] + pmet_HMR_3001_REV [endoplasmic reticulum] → (4Z,7Z,10Z,13Z,16Z)-DPA [endoplasmic reticulum] + ATP [endoplasmic reticulum] + CoA [endoplasmic reticulum]
   Genes: ACSL4

522. (reversible) (No2)
   0.00023148 prot_Q96GR2 [extracellular] + pmet_HMR_3001_REV [endoplasmic reticulum] → (4Z,7Z,10Z,13Z,16Z)-DPA [endoplasmic reticulum] + ATP [endoplasmic reticulum] + CoA [endoplasmic reticulum]
   Genes: ACSBG1

523. (reversible) (No3)
   0.00023148 prot_O95573 [extracellular] + pmet_HMR_3001_REV [endoplasmic reticulum] → (4Z,7Z,10Z,13Z,16Z)-DPA [endoplasmic reticulum] + ATP [endoplasmic reticulum] + CoA [endoplasmic reticulum]
   Genes: ACSL3

524. (reversible) (No4)
   0.00023148 prot_P33121 [extracellular] + pmet_HMR_3001_REV [endoplasmic reticulum] → (4Z,7Z,10Z,13Z,16Z)-DPA [endoplasmic reticulum] + ATP [endoplasmic reticulum] + CoA [endoplasmic reticulum]
   Genes: ACSL1

525. (No2)
   0.0095785 prot_Q96GR2 [extracellular] + pmet_HMR_3001 [endoplasmic reticulum] → (4Z,7Z,10Z,13Z,16Z)-docosapentaenoyl-CoA [endoplasmic reticulum] + AMP [endoplasmic reticulum] + PPi [endoplasmic reticulum]
   Genes: ACSBG1

526. (No3)
   0.0095785 prot_O95573 [extracellular] + pmet_HMR_3001 [endoplasmic reticulum] → (4Z,7Z,10Z,13Z,16Z)-docosapentaenoyl-CoA [endoplasmic reticulum] + AMP [endoplasmic reticulum] + PPi [endoplasmic reticulum]
   Genes: ACSL3

527. (No4)
   0.0095785 prot_P33121 [extracellular] + pmet_HMR_3001 [endoplasmic reticulum] → (4Z,7Z,10Z,13Z,16Z)-docosapentaenoyl-CoA [endoplasmic reticulum] + AMP [endoplasmic reticulum] + PPi [endoplasmic reticulum]
   Genes: ACSL1

528. (arm)
   (11Z,14Z)-eicosadienoic acid + ATP + CoA → pmet_HMR_3002  (endoplasmic reticulum)
   Genes: ACSL4 or ACSBG1 or ACSL3 or ACSL1

529. (No1)
   0.0095785 prot_O60488 [extracellular] + pmet_HMR_3002 [endoplasmic reticulum] → (11Z,14Z)-eicosadienoyl-CoA [endoplasmic reticulum] + AMP [endoplasmic reticulum] + PPi [endoplasmic reticulum]
   Genes: ACSL4

530. (reversible) (arm)
   (11Z,14Z)-eicosadienoyl-CoA + AMP + PPi → pmet_HMR_3002_REV  (endoplasmic reticulum)
   Genes: ACSL4 or ACSBG1 or ACSL3 or ACSL1

531. (reversible) (No1)
   0.00023148 prot_O60488 [extracellular] + pmet_HMR_3002_REV [endoplasmic reticulum] → (11Z,14Z)-eicosadienoic acid [endoplasmic reticulum] + ATP [endoplasmic reticulum] + CoA [endoplasmic reticulum]
   Genes: ACSL4

532. (reversible) (No2)
   0.00023148 prot_Q96GR2 [extracellular] + pmet_HMR_3002_REV [endoplasmic reticulum] → (11Z,14Z)-eicosadienoic acid [endoplasmic reticulum] + ATP [endoplasmic reticulum] + CoA [endoplasmic reticulum]
   Genes: ACSBG1

533. (reversible) (No3)
   0.00023148 prot_O95573 [extracellular] + pmet_HMR_3002_REV [endoplasmic reticulum] → (11Z,14Z)-eicosadienoic acid [endoplasmic reticulum] + ATP [endoplasmic reticulum] + CoA [endoplasmic reticulum]
   Genes: ACSL3

534. (reversible) (No4)
   0.00023148 prot_P33121 [extracellular] + pmet_HMR_3002_REV [endoplasmic reticulum] → (11Z,14Z)-eicosadienoic acid [endoplasmic reticulum] + ATP [endoplasmic reticulum] + CoA [endoplasmic reticulum]
   Genes: ACSL1

535. (No2)
   0.0095785 prot_Q96GR2 [extracellular] + pmet_HMR_3002 [endoplasmic reticulum] → (11Z,14Z)-eicosadienoyl-CoA [endoplasmic reticulum] + AMP [endoplasmic reticulum] + PPi [endoplasmic reticulum]
   Genes: ACSBG1

536. (No3)
   0.0095785 prot_O95573 [extracellular] + pmet_HMR_3002 [endoplasmic reticulum] → (11Z,14Z)-eicosadienoyl-CoA [endoplasmic reticulum] + AMP [endoplasmic reticulum] + PPi [endoplasmic reticulum]
   Genes: ACSL3

537. (No4)
   0.0095785 prot_P33121 [extracellular] + pmet_HMR_3002 [endoplasmic reticulum] → (11Z,14Z)-eicosadienoyl-CoA [endoplasmic reticulum] + AMP [endoplasmic reticulum] + PPi [endoplasmic reticulum]
   Genes: ACSL1

538. (arm)
   (13Z,16Z)-docosadienoic acid + ATP + CoA → pmet_HMR_3003  (endoplasmic reticulum)
   Genes: ACSL4 or ACSBG1 or ACSL3 or ACSL1

539. (No1)
   0.0095785 prot_O60488 [extracellular] + pmet_HMR_3003 [endoplasmic reticulum] → (13Z,16Z)-docosadienoyl-CoA [endoplasmic reticulum] + AMP [endoplasmic reticulum] + PPi [endoplasmic reticulum]
   Genes: ACSL4

540. (reversible) (arm)
   (13Z,16Z)-docosadienoyl-CoA + AMP + PPi → pmet_HMR_3003_REV  (endoplasmic reticulum)
   Genes: ACSL4 or ACSBG1 or ACSL3 or ACSL1

541. (reversible) (No1)
   0.00023148 prot_O60488 [extracellular] + pmet_HMR_3003_REV [endoplasmic reticulum] → (13Z,16Z)-docosadienoic acid [endoplasmic reticulum] + ATP [endoplasmic reticulum] + CoA [endoplasmic reticulum]
   Genes: ACSL4

542. (reversible) (No2)
   0.00023148 prot_Q96GR2 [extracellular] + pmet_HMR_3003_REV [endoplasmic reticulum] → (13Z,16Z)-docosadienoic acid [endoplasmic reticulum] + ATP [endoplasmic reticulum] + CoA [endoplasmic reticulum]
   Genes: ACSBG1

543. (reversible) (No3)
   0.00023148 prot_O95573 [extracellular] + pmet_HMR_3003_REV [endoplasmic reticulum] → (13Z,16Z)-docosadienoic acid [endoplasmic reticulum] + ATP [endoplasmic reticulum] + CoA [endoplasmic reticulum]
   Genes: ACSL3

544. (reversible) (No4)
   0.00023148 prot_P33121 [extracellular] + pmet_HMR_3003_REV [endoplasmic reticulum] → (13Z,16Z)-docosadienoic acid [endoplasmic reticulum] + ATP [endoplasmic reticulum] + CoA [endoplasmic reticulum]
   Genes: ACSL1

545. (No2)
   0.0095785 prot_Q96GR2 [extracellular] + pmet_HMR_3003 [endoplasmic reticulum] → (13Z,16Z)-docosadienoyl-CoA [endoplasmic reticulum] + AMP [endoplasmic reticulum] + PPi [endoplasmic reticulum]
   Genes: ACSBG1

546. (No3)
   0.0095785 prot_O95573 [extracellular] + pmet_HMR_3003 [endoplasmic reticulum] → (13Z,16Z)-docosadienoyl-CoA [endoplasmic reticulum] + AMP [endoplasmic reticulum] + PPi [endoplasmic reticulum]
   Genes: ACSL3

547. (No4)
   0.0095785 prot_P33121 [extracellular] + pmet_HMR_3003 [endoplasmic reticulum] → (13Z,16Z)-docosadienoyl-CoA [endoplasmic reticulum] + AMP [endoplasmic reticulum] + PPi [endoplasmic reticulum]
   Genes: ACSL1

Subsystem: Fatty acid activation (endoplasmic reticular)